Methane metabolism in Gardnerella vaginalis
Subsystem of 2702.468 (emmamglass/bacterialvaginosis_interactions), a genome-scale metabolic model of Gardnerella vaginalis. It holds 3 reactions and 3 genes.
The model file names no subsystems; reactions are grouped by the subsystem or pathway that their identifiers have in BiGG, VMH, KEGG or MetaCyc, so a group may be only a fragment of its pathway.
Identifiers like gva:HMPREF0424_0114 are KEGG genes, often of other species, which seem to stand in for this genome's matching genes.

- Glycerone-phosphate + Glyceraldehyde3-phosphate <-> D-fructose-1,6-bisphosphate in the cytosol. Fructose-Bisphosphate Aldolase, Putative (EC 4.1.2.13), encoded by gva:HMPREF0424_0114.
- H4MPT + L-Serine <-> 5,10-Methylenetetrahydromethanopterin + H2O + Glycine in the cytosol. 5,10-methylenetetrahydromethanopterin:glycine hydroxymethyltransferase (EC 2.1.2.-, 2.1.2.1), encoded by emt:CPZ25_004365.
- Reducedferredoxin + CO2 + 3 H+ <-> CO + Oxidizedferredoxin + H2O in the cytosol. carbon-monoxide,water:ferredoxin oxidoreductase (EC 1.2.7.4), encoded by cthm:CFE_0172.